# Glutathione metabolism - Labrenzia sp. VG12
KEGG pathway labr00480
Organism: Labrenzia sp. VG12 (Prokaryotes > Bacteria > Alphaproteobacteria > Labrenzia)
Genes are placed on KEGG's reference pathway by orthology. The organism may not use every step.
Class: Metabolism > Metabolism of other amino acids

[Glutathione biosynthesis, glutamate => glutathione (module M00118, complete in this genome)]
1) L-Glutamate => gamma-L-Glutamyl-L-cysteine. ATP + L-Glutamate + L-Cysteine <=> ADP + Orthophosphate + gamma-L-Glutamyl-L-cysteine (R00894, EC 6.3.2.2). Catalysed by glutamate---cysteine ligase: CHH27_25105; glutamate---cysteine ligase / carboxylate-amine ligase: CHH27_05110.
2) gamma-L-Glutamyl-L-cysteine => Glutathione. ATP + gamma-L-Glutamyl-L-cysteine + Glycine <=> ADP + Orthophosphate + Glutathione (R00497, EC 6.3.2.3). Catalysed by glutathione synthase: CHH27_20125.

[Further reactions]
- 5-Oxoproline => L-Glutamate. ATP + 5-Oxoproline + 2 H2O <=> ADP + Orthophosphate + L-Glutamate (R00251, EC 3.5.2.9). Catalysed by 5-oxoprolinase (ATP-hydrolysing): CHH27_11555.
- NADPH + Glutathione disulfide => NADP+ + Glutathione. 2 Glutathione + NADP+ <=> Glutathione disulfide + NADPH + H+ (R00115, EC 1.8.1.7). Catalysed by glutathione reductase (NADPH): gor (CHH27_02765).
- Glutathione => Glutathione disulfide. Hydrogen peroxide + 2 Glutathione <=> Glutathione disulfide + 2 H2O (R00274, EC 1.11.1.9). Catalysed by glutathione peroxidase: CHH27_22520.
- Glutathione => Cys-Gly + L-Glutamate. Glutathione + H2O <=> Cys-Gly + L-Glutamate (R00494, EC 3.4.19.13). Catalysed by gamma-glutamyltranspeptidase / glutathione hydrolase: ggt (CHH27_18825), ggt (CHH27_18035).
- Cys-Gly => Glycine + L-Cysteine. Cys-Gly + H2O <=> L-Cysteine + Glycine (R00899, EC 3.4.11.1, 3.4.11.2). Catalysed by leucyl aminopeptidase: CHH27_24315; aminopeptidase N: CHH27_00985.
- Glutathione + L-Amino acid => (5-L-Glutamyl)-L-amino acid + Cys-Gly. Glutathione + L-Amino acid <=> Cys-Gly + (5-L-Glutamyl)-L-amino acid (R01262, EC 2.3.2.2). Catalysed by gamma-glutamyltranspeptidase / glutathione hydrolase: ggt.
- RX + Glutathione => R-S-Glutathione. RX + Glutathione <=> Halide + R-S-Glutathione (R03522, EC 2.5.1.18). Catalysed by glutathione S-transferase: CHH27_00590, CHH27_25785, CHH27_11075, CHH27_09625, CHH27_07350, CHH27_09100, CHH27_26880, CHH27_27035, CHH27_25750, CHH27_16755, CHH27_19135, CHH27_19360, CHH27_03975, CHH27_23225, CHH27_00535, CHH27_00955, CHH27_12610.
- R-S-Glutathione => R-S-Cysteinylglycine + L-Glutamate. R-S-Glutathione + H2O <=> R-S-Cysteinylglycine + L-Glutamate (R03916, EC 2.3.2.2). Catalysed by gamma-glutamyltranspeptidase / glutathione hydrolase: ggt.
- R-S-Cysteinylglycine => S-Substituted L-cysteine + Glycine. R-S-Cysteinylglycine + H2O <=> S-Substituted L-cysteine + Glycine (R04951, EC 3.4.11.1, 3.4.11.2). Catalysed by leucyl aminopeptidase: CHH27_24315; aminopeptidase N: CHH27_00985.
- Glutathione <=> Cys-Gly + 5-Oxoproline (R11861, EC 4.3.2.7). Catalysed by glutathione-specific gamma-glutamylcyclotransferase: CHH27_19160.
- Glutathione => Glutathione disulfide. 2 Glutathione + ROOH <=> Glutathione disulfide + H2O + ROH (R12578, EC 1.11.1.27). Catalysed by glutaredoxin/glutathione-dependent peroxiredoxin: CHH27_25650.
- NADP+ => NADPH. Isocitrate + NADP+ <=> 2-Oxoglutarate + CO2 + NADPH + H+ (R00267, EC 1.1.1.42). Catalysed by isocitrate dehydrogenase: CHH27_09570, CHH27_09605.
- NADP+ => NADPH. 6-Phospho-D-gluconate + NADP+ <=> D-Ribulose 5-phosphate + CO2 + NADPH + H+ (R01528, EC 1.1.1.44). Catalysed by 6-phosphogluconate dehydrogenase: CHH27_15445.
- NADP+ => NADPH. beta-D-Glucose 6-phosphate + NADP+ <=> D-Glucono-1,5-lactone 6-phosphate + NADPH + H+ (R02736, EC 1.1.1.363, 1.1.1.49). Catalysed by glucose-6-phosphate 1-dehydrogenase: zwf (CHH27_10565).
- L-Ornithine => Putrescine. L-Ornithine <=> Putrescine + CO2 (R00670, EC 4.1.1.17). Catalysed by ornithine decarboxylase: CHH27_09080, CHH27_11585.

[Modules complete in this genome]
- Glutathione biosynthesis, glutamate => glutathione (M00118)
